One subsystem of AGORA2 Enterococcus faecalis ATCC 19433, a genome-scale metabolic model of Enterococcus faecalis ATCC 19433, version 2.01: 10 reactions and 20 genes.

reaction | equation | compartment | EC | gene rule | PMID
tRNA uracil 4-sulfurtransferase | Adenylyl-[ThiS protein] + S-sulfanylcysteine-[IscS protein] + NADPH ⇌ AMP + HS-[IscS protein] + NADP+ + Thiocarboxy-[ThiS protein] | cytosol | - | 1169286.3.2518_15.peg | -
thiazole phosphate synthesis | ATP + L-cysteine + 1-deoxy-D-xylulose 5-phosphate + L-tyrosine → 4-Hydroxy-benzyl alcohol + 4-Methyl-5-(2-phosphoethyl)-thiazole + L-alanine + AMP + CO2 + H2O + H+ + Diphosphate | cytosol | - | unknown genes and (WMC_RS14380 or WP_002356959.1 or WMC_RS12680 or WP_002411116.1 or WP_002366913.1) and unknown genes | -
thiamine-phosphate diphosphorylase | 2-Methyl-4-amino-5-hydroxymethylpyrimidine diphosphate + 4-Methyl-5-(2-phosphoethyl)-thiazole + H+ → Diphosphate + Thiamin monophosphate | cytosol | 2.5.1.3 | WMC_RS15345 | -
thiamine-phosphate kinase | ATP + Thiamin monophosphate → ADP + Thiamine diphosphate | cytosol | 2.7.4.16 | WMC_RS07270 or WP_002355777.1 | -
Thiamine-phosphate diphosphorylase | 2-Methyl-4-amino-5-hydroxymethylpyrimidine diphosphate + 4-Methyl-5-[2-(phosphonooxy)ethyl]-1,3-thiazole-2-carboxylate + 2 H+ ⇌ CO2 + Diphosphate + Thiamin monophosphate | cytosol | - | 1169286.3.2368_5.peg | -
Thiamin Pyrophosphokinase (Ec 2.7.6.2) | ATP + Thiamin → AMP + H+ + Thiamine diphosphate | cytosol | 2.7.6.2 | WMC_RS16905 | -
thiaminase | H2O + Thiamin → 4-Amino-5-hydroxymethyl-2-methylpyrimidine + 4-Methyl-5-(2-hydroxyethyl)-thiazole + H+ | cytosol | 3.5.99.2 | WMC_RS15300 or (WMC_RS05485 or WMC_RS05410 or WP_002363019.1) | -
hydroxymethylpyrimidine kinase (ATP) | 4-Amino-5-hydroxymethyl-2-methylpyrimidine + ATP → 4-Amino-2-methyl-5-phosphomethylpyrimidine + ADP + H+ | cytosol | 2.7.1.49 | WMC_RS15340 | -
phosphomethylpyrimidine kinase | 4-Amino-2-methyl-5-phosphomethylpyrimidine + ATP → 2-Methyl-4-amino-5-hydroxymethylpyrimidine diphosphate + ADP | cytosol | 2.7.4.7 | 1169286.3.193_18.peg or 1169286.3.2367_18.peg | -
hydroxyethylthiazole kinase | 4-Methyl-5-(2-hydroxyethyl)-thiazole + ATP → 4-Methyl-5-(2-phosphoethyl)-thiazole + ADP + H+ | cytosol | 2.7.1.50 | WMC_RS15350 or WP_002411313.1 | -

Genes: WMC_RS15350, WP_002411313.1, WMC_RS15340, 1169286.3.193_18.peg, 1169286.3.2367_18.peg, 1169286.3.2518_15.peg, WMC_RS14380, WP_002356959.1, WMC_RS12680, WP_002411116.1, WP_002366913.1, WMC_RS16905, WMC_RS15300, WMC_RS05485, WMC_RS05410, WP_002363019.1, WMC_RS07270, WP_002355777.1, WMC_RS15345, 1169286.3.2368_5.peg

Subsystem: Thiamine metabolism